One subsystem of Gut microbiome atlas model msp_0593, a genome-scale metabolic model of Bacteroidales bacterium CIM:MAG 858 (metagenomic species pangenome msp_0593): 14 reactions.
The model file names no subsystems; reactions are grouped by the subsystem or pathway that their identifiers have in BiGG, VMH, KEGG or MetaCyc, so a group may be only a fragment of its pathway.

1. 2-Acetolactate pyruvate-lyase (carboxylating), EC 2.2.1.6, 4.1.3.18
   2 Pyruvate + H+ => CO2 + ALCTT  (cytosol)

2. 2,3-Dihydroxy-3-methylbutanoate:NADP+ oxidoreductase (isomerizing), EC 1.1.1.86
   NADPH + H+ + ALCTT => NADP + 2,3-Dihydroxy-isovalerate  (cytosol)

3. 2,3-Dihydroxy-3-methylbutanoate hydro-lyase, EC 4.2.1.9
   2,3-Dihydroxy-isovalerate => H2O + 3-Methyl-2-oxobutanoate  (cytosol)

4. 5,10-Methylenetetrahydrofolate:3-methyl-2-oxobutanoate, EC 2.1.2.11
   H2O + 3-Methyl-2-oxobutanoate + 5-10-Methylenetetrahydrofolate <=> Tetrahydrofolate + 2-Dehydropantoate  (cytosol)

5. (R)-Pantoate:NADP+ 2-oxidoreductase, EC 1.1.1.169
   NADPH + H+ + 2-Dehydropantoate => NADP + Pantoate  (cytosol)

6. ATP:pantothenate 4'-phosphotransferase, EC 2.7.1.33, 2.7.1.34
   ATP + Pantetheine => ADP + Phosphopantetheine  (cytosol)

7. ATP:pantetheine-4'-phosphate adenylyltransferase, EC 2.7.7.3
   ATP + Phosphopantetheine <=> PPi + Dephospho-CoA  (cytosol)

8. ATP:dephospho-CoA 3'-phosphotransferase, EC 2.7.1.24
   ATP + Dephospho-CoA => ADP + CoA  (cytosol)

9. Dephospho-CoA nucleotidohydrolase, EC 3.6.1.9
   H2O + Dephospho-CoA => AMP + Phosphopantetheine  (cytosol)

10. ATP:pantothenate 4'-phosphotransferase, EC 2.7.1.33
   ATP + N-Pantothenoylcysteine <=> ADP + (R)-4'-Phosphopantothenoyl-L-cysteine  (cytosol)

11. N-[(R)-4'-Phosphopantothenoyl]-L-cysteine carboxy-lyase, EC 4.1.1.36
   H+ + (R)-4'-Phosphopantothenoyl-L-cysteine => CO2 + Phosphopantetheine  (cytosol)

12. CoA:apo-[acyl-carrier-protein] pantetheinephosphotransferase, EC 2.7.8.7
   CoA + apo-ACP => Adenosine 3-5-bisphosphate + ACP  (cytosol)

13. ATP:pantothenate 4'-phosphotransferase, EC 2.7.1.33
   ATP + PAN => ADP + 4-phosphopantothenate  (cytosol)

14. phosphopantothenate-cysteine ligase, EC 6.3.2.5
   CTP + L-Cysteine + 4-phosphopantothenate => PPi + CMP + (R)-4'-Phosphopantothenoyl-L-cysteine  (cytosol)

Subsystem: Pantothenate and CoA biosynthesis